One subsystem of KBase model GCF_000007125.1, a genome-scale metabolic model of Brucella melitensis bv. 1 str. 16M: 7 reactions and 6 genes.
The model file names no subsystems; reactions are grouped by the subsystem or pathway that their identifiers have in BiGG, VMH, KEGG or MetaCyc, so a group may be only a fragment of its pathway.

1. 2-Methyl-3-oxopropanoate:NAD+ oxidoreductase (CoA-propanoylating), EC 1.2.1.27
   NAD + CoA + 3-Oxo-2-methylpropanoate <-> NADH + CO2 + Propionyl-CoA  (cytosol)
   Genes: BME_RS01080

2. Propanoate:CoA ligase (ADP-forming), EC 6.2.1.13
   ATP + CoA + Propionate <-> ADP + Phosphate + Propionyl-CoA  (cytosol)
   Genes: BME_RS01490 and acs

3. glycerone-phosphate phosphate-lyase (methylglyoxal-forming), EC 4.2.3.3
   Glycerone-phosphate -> Phosphate + 2-Oxopropanal  (cytosol)
   Genes: BME_RS11425

4. ATP:propanoate adenylyltransferase, EC 6.2.1.1, 6.2.1.17
   PPi + Propionyladenylate -> ATP + Propionate  (cytosol)
   Genes: BME_RS01490 and acs

5. ATP:propanoate phosphotransferase, EC 2.7.2.1, 2.7.2.15
   ATP + Propionate <-> ADP + Propionyl phosphate  (cytosol)
   Genes: BME_RS14500

6. Propionyladenylate:CoA propionyltransferase, EC 6.2.1.1, 6.2.1.17
   CoA + Propionyladenylate -> AMP + H+ + Propionyl-CoA  (cytosol)
   Genes: BME_RS01490 and acs

7. Acetoacetyl-CoA:acetate CoA-transferase, EC 2.8.3.-, 2.8.3.8
   Acetate + Acetoacetyl-CoA <-> Acetyl-CoA + Acetoacetate  (cytosol)
   Genes: BME_RS00100

Subsystem: Propanoate metabolism